AGORA2 Campylobacter jejuni subsp jejuni 1213: Drug metabolism
Organism: Campylobacter jejuni subsp jejuni 1213
5 reactions and 2 genes.

reaction | equation | compartment | EC | gene rule | PMID
CAP_NR: Chloramphenicol Microbiota nitroreduction | Chloramphenicol + proton + Nicotinamide adenine dinucleotide phosphate - reduced ⇌ Water + Nicotinamide adenine dinucleotide phosphate + Nitrosochloramphenicol | cytosol | - | 889230.3.348.peg or 889230.3.349.peg | -
CCOuqpp: Cytochrome Cbb3 oxidase (Ubiquinol), periplasmatic | 4 proton [cytosol] + 0.5 O2 [cytosol] + Ubiquinol-8 [cytosol] → Water [cytosol] + 4 proton [periplasm] + Ubiquinone-8 [cytosol] | several | - | - | -
CZP_NR: Clonazepam Microbiota nitroreduction | Clonazepam + 3 proton + 3 Nicotinamide adenine dinucleotide phosphate - reduced ⇌ 7-Aminoclonazepam + 2 Water + 3 Nicotinamide adenine dinucleotide phosphate | cytosol | - | 889230.3.348.peg or 889230.3.349.peg | -
HKtpp: H+/K+ Gastric/Non-Gastric P-ATPase And ABC ATPase, periplasmatic | ATP [cytosol] + Water [cytosol] + potassium [periplasm] → ADP [cytosol] + proton [periplasm] + potassium [cytosol] + hydrogenphosphate [cytosol] | several | 3.6.3.10, 3.6.3.12 | - | -
NZP_NR: Nitrazepam Microbiota nitroreduction | 3 proton + 3 Nicotinamide adenine dinucleotide phosphate - reduced + Nitrazepam, Benzalin, Neozepam ⇌ 7-Amino Nitrozepam + 2 Water + 3 Nicotinamide adenine dinucleotide phosphate | cytosol | - | 889230.3.348.peg or 889230.3.349.peg | -